One subsystem of Microcystis_aeruginosa_PCC_9443_net_KBase_model (jackmeersman/ComputationalBiologyResearch), a genome-scale metabolic model of Microcystis aeruginosa PCC 9443: 52 reactions and 51 genes.
The model file names no subsystems; reactions are grouped by the subsystem or pathway that their identifiers have in BiGG, VMH, KEGG or MetaCyc, so a group may be only a fragment of its pathway.

- 4 H+ + UroporphyrinogenI <=> 4 CO2 + CoproporphyrinogenI in the cytosol_0. Uroporphyrinogen I carboxy-lyase (EC 4.1.1.37), encoded by kb|g.24952.CDS.2934.
- S-Adenosyl-L-methionine + Precorrin 2 <=> S-Adenosyl-homocysteine + H+ + Precorrin 3A in the cytosol_0. S-Adenosyl-L-methionine:precorrin-4 C20-methyltransferase (EC 2.1.1.130), encoded by kb|g.24952.CDS.374.
- S-Adenosyl-L-methionine + Cobalt-precorrin 4 <=> S-Adenosyl-homocysteine + H+ + Cobalt-precorrin 5 in the cytosol_0. cobalt-precorrin-4 methyltransferase (EC 2.1.1.133), encoded by kb|g.24952.CDS.1065.
- 2 S-Adenosyl-L-methionine + Precorrin 6B <=> CO2 + 2 S-Adenosyl-homocysteine + 2 H+ + Precorrin 8 in the cytosol_0. S Adenosyl L methionine 1 precorrin 6Y C5 15 methyltransferase C 12 decarboxylating (EC 2.1.1.132), encoded by ((kb|g.24952.CDS.327 or kb|g.24952.CDS.4532)) or ((kb|g.24952.CDS.327)).
- S-Adenosyl-L-methionine + Precorrin 4 <=> S-Adenosyl-homocysteine + H+ + Precorrin 5 in the cytosol_0. S-adenosyl-L-methionine:precorrin-4 C11 methyltransferase (EC 2.1.1.133), encoded by kb|g.24952.CDS.1065.
- S-Adenosyl-L-methionine + Cobalt-precorrin 5B <=> S-Adenosyl-homocysteine + H+ + Cobalt-precorrin 6 in the cytosol_0. S adenosyl L methionine cobalt precorrin 5B C1 methyltransferase (EC 2.1.1.195), encoded by kb|g.24952.CDS.3785.
- S-Adenosyl-L-methionine + Precorrin 3B <=> S-Adenosyl-homocysteine + 2 H+ + Precorrin 4 in the cytosol_0. S-Adenosyl-L-methionine:precorrin-3B C17-methyltransferase (EC 2.1.1.131), encoded by kb|g.24952.CDS.440 or kb|g.24952.CDS.5439.
- S-Adenosyl-L-methionine + Cobalt-precorrin 3 <=> S-Adenosyl-homocysteine + Cobalt-precorrin 4 in the cytosol_0. precorrin-3B C17-methyltransferase (EC 2.1.1.131), encoded by kb|g.24952.CDS.440 or kb|g.24952.CDS.5439.
- S-Adenosyl-L-methionine + Cobalt-precorrin 7 <=> CO2 + S-Adenosyl-homocysteine + Cobalt-precorrin 8 in the cytosol_0. S adenosyl L methionine precorrin 7 C15 methyltransferase C 12 decarboxylating (EC 2.1.1.196), encoded by kb|g.24952.CDS.4532 or kb|g.24952.CDS.327.
- S-Adenosyl-L-methionine + Cobalt-precorrin 6B <=> S-Adenosyl-homocysteine + H+ + Cobalt-precorrin 7 in the cytosol_0. rxn07588 (EC 2.1.1.-, 2.1.1.132), encoded by kb|g.24952.CDS.327.
- S-Adenosyl-L-methionine + Mg-protoporphyrin IX <=> S-Adenosyl-homocysteine + Mg-Protoporphyrin IX 13-monomethyl ester in the cytosol_0. S adenosyl L methionine magnesium protoporphyrin IX O methyltransferase (EC 2.1.1.11), encoded by kb|g.24952.CDS.4159.
- NADPH + O2 + H+ + Mg-Protoporphyrin IX 13-monomethyl ester <=> H2O + NADP + 13(1)-Hydroxy-Mg-protoporphyrin IX 13-monomethyl ester in the cytosol_0. magnesium protoporphyrin IX 13 monomethyl ester NADPH oxygen oxidoreductase hydroxylating (EC 1.14.13.81), encoded by kb|g.24952.CDS.2724 or kb|g.24952.CDS.3589 or kb|g.24952.CDS.3831.
- NADPH + O2 + H+ + 13(1)-Hydroxy-Mg-protoporphyrin IX 13-monomethyl ester <=> 2 H2O + NADP + 13(1)-Oxo-Mg-protoporphyrin IX 13-monomethyl ester in the cytosol_0. magnesium protoporphyrin IX 13 monomethyl ester NADPH oxygen oxidoreductase hydroxylating (EC 1.14.13.81), encoded by kb|g.24952.CDS.3831 or kb|g.24952.CDS.3589 or kb|g.24952.CDS.2724.
- NADPH + O2 + 13(1)-Oxo-Mg-protoporphyrin IX 13-monomethyl ester <=> 2 H2O + NADP + Divinylprotochlorophyllide in the cytosol_0. magnesium protoporphyrin IX 13 monomethyl ester NADPH oxygen oxidoreductase hydroxylating (EC 1.14.13.81), encoded by kb|g.24952.CDS.3589 or kb|g.24952.CDS.2724 or kb|g.24952.CDS.3831.
- NADP + Divinyl chlorophyllide a <=> NADPH + H+ + Divinylprotochlorophyllide in the cytosol_0. chlorophyllide-a:NADP+ 7,8-oxidoreductase (EC 1.3.1.33), encoded by kb|g.24952.CDS.112.
- 2 H+ + Cobalt-precorrin 8 <=> Cobyrinate in the cytosol_0. precorrin-8X methylmutase (EC 5.4.1.2, 5.4.99.60), encoded by ((kb|g.24952.CDS.41)) or ((kb|g.24952.CDS.1866)).
- 2 H2O + 2 ATP + 2 L-Glutamine + Cobyrinate <=> 2 ADP + 2 Phosphate + 2 L-Glutamate + 2 H+ + Cob(II)yrinate diamide in the cytosol_0. cobyrinate L glutamine amido ligase ADP forming (EC 6.3.5.11), encoded by kb|g.24952.CDS.4917 or kb|g.24952.CDS.2093 or kb|g.24952.CDS.2168 or kb|g.24952.CDS.4795.
- ATP + L-Glutamate + tRNA-Glu => PPi + AMP + H+ + L-Glutamyl-tRNA-Glu in the cytosol_0. L-Glutamate:tRNA(Glu) ligase (AMP-forming) (EC 6.1.1.17, 6.1.1.24), encoded by kb|g.24952.CDS.3324.
- NADPH + H+ + L-Glutamyl-tRNA-Glu <=> NADP + L-Glutamate1-semialdehyde + tRNA-Glu in the cytosol_0. L glutamate semialdehyde NADP oxidoreductaseL glutamyl tRNAGlu forming (EC 1.2.1.70), encoded by kb|g.24952.CDS.2791.
- 5-Aminolevulinate <=> L-Glutamate1-semialdehyde in the cytosol_0. (S)-4-Amino-5-oxopentanoate 4,5-aminomutase (EC 5.4.3.8), encoded by kb|g.24952.CDS.1514 or kb|g.24952.CDS.53.
- 4 H2O + 4 ATP + 4 L-Glutamine + Adenosyl cobyrinate diamide <=> 4 ADP + 4 Phosphate + 4 L-Glutamate + 4 H+ + Adenosylcobyric acid in the cytosol_0. adenosylcobyric acid synthase (glutamine-hydrolysing) (EC 6.3.5.10), encoded by kb|g.24952.CDS.4172.
- ATP + (R)-1-Aminopropan-2-yl phosphate + Adenosylcobyric acid <=> ADP + Phosphate + H+ + Adenosyl cobinamide phosphate in the cytosol_0. adenosylcobyric acid:(R)-1-aminopropan-2-yl phosphate ligase (EC 6.3.1.10), encoded by kb|g.24952.CDS.2928.
- ATP + Adenosyl cobinamide <=> ADP + H+ + Adenosyl cobinamide phosphate in the cytosol_0. Adenosyl cobinamide kinase (EC 2.7.1.156), encoded by kb|g.24952.CDS.857.
- GTP + Adenosyl cobinamide phosphate <=> PPi + H+ + Adenosylcobinamide-GDP in the cytosol_0. Adenosyl cobinamide phosphate guanyltransferase (EC 2.7.7.62), encoded by kb|g.24952.CDS.857.
- alpha-Ribazole + Adenosylcobinamide-GDP <=> H+ + GMP + Calomide in the cytosol_0. Adenosylcobalamin 5'-phosphate synthase (EC 2.7.8.26), encoded by kb|g.24952.CDS.994.
- GTP + Adenosyl cobinamide <=> GDP + H+ + Adenosyl cobinamide phosphate in the cytosol_0. rxn04413 (EC 2.7.1.156), encoded by kb|g.24952.CDS.857.
- ATP + 1-Aminopropan-2-ol + Adenosylcobyric acid <=> ADP + Phosphate + H+ + Adenosyl cobinamide in the cytosol_0. adenosylcobyric acid:(R)-1-aminopropan-2-ol ligase (ADP-forming) (EC 6.3.1.10), encoded by kb|g.24952.CDS.2928.
- ATP + H+ + Cobinamide <=> Triphosphate + Adenosyl cobinamide in the cytosol_0. ATP:cobinamide Cobeta-adenosyltransferase (EC 2.5.1.17), encoded by kb|g.24952.CDS.1363.
- ATP + H+ + Cob(I)yrinate diamide <=> Triphosphate + Adenosyl cobyrinate diamide in the cytosol_0. ATP:cob(I)yrinic acid-a,c-diamide Cobeta-adenosyltransferase (EC 2.5.1.17), encoded by kb|g.24952.CDS.1363.
- NADPH + H+ + Cobalt-precorrin 6 <=> NADP + Cobalt-precorrin 6B in the cytosol_0. precorrin-6A reductase (EC 1.3.1.54), encoded by kb|g.24952.CDS.3738.
- 3 H+ + Precorrin 8 <=> Hydrogenobyrinate in the cytosol_0. Precorrin 8X 11,12-methylmutase (EC 5.4.1.2, 5.4.99.61), encoded by ((kb|g.24952.CDS.41)) or ((kb|g.24952.CDS.1866)).
- H2O + Cobalt-precorrin 5 <=> Acetaldehyde + Cobalt-precorrin 5B in the cytosol_0. cobalt precorrin 5A acylhydrolase (EC 3.7.1.12), encoded by kb|g.24952.CDS.440 or kb|g.24952.CDS.5439.
- 2 5-Aminolevulinate => 2 H2O + H+ + Porphobilinogen in the cytosol_0. 5 aminolevulinate hydro lyase adding 5 aminolevulinate and cyclizing porphobilinogen forming (EC 4.2.1.24), encoded by kb|g.24952.CDS.4252.
- H2O + 4 Porphobilinogen => 4 NH3 + Hydroxymethylbilane in the cytosol_0. porphobilinogen 4 2 carboxyethyl 3 carboxymethylpyrrol 2 ylmethyltransferase hydrolysing (EC 2.5.1.61, 4.3.1.8), encoded by kb|g.24952.CDS.4331.
- Hydroxymethylbilane <=> H2O + UroporphyrinogenIII in the cytosol_0. Hydroxymethylbilane hydro-lyase(cyclizing) (EC 4.2.1.75), encoded by kb|g.24952.CDS.4282.
- 4 H+ + UroporphyrinogenIII <=> 4 CO2 + CoproporphyrinogenIII in the cytosol_0. Uroporphyrinogen-III carboxy-lyase (EC 4.1.1.37), encoded by kb|g.24952.CDS.2934.
- O2 + 2 H+ + CoproporphyrinogenIII <=> 2 H2O + 2 CO2 + ProtoporphyrinogenIX in the cytosol_0. Coproporphyrinogen:oxygen oxidoreductase(decarboxylating) (EC 1.3.3.3), encoded by ((kb|g.24952.CDS.87)) or ((kb|g.24952.CDS.5098)).
- 3 O2 + 2 ProtoporphyrinogenIX => 6 H2O + 2 Protoporphyrin in the cytosol_0. Protoporphyrinogen-IX:oxygen oxidoreductase (EC 1.3.3.4), encoded by unknown gene.
- H2O + ATP + Mg + Protoporphyrin <=> ADP + Phosphate + 3 H+ + Mg-protoporphyrin IX in the cytosol_0. Magnesium protoporphyrin IX chelatase (EC 6.6.1.1), encoded by ((kb|g.24952.CDS.3355)) or ((kb|g.24952.CDS.3493 or kb|g.24952.CDS.1386)) or ((kb|g.24952.CDS.2799)).
- Protoporphyrin + Fe2+ <=> Heme + 2 H+ in the cytosol_0. protoheme ferro lyase protoporphyrin forming (EC 4.99.1.1), encoded by kb|g.24952.CDS.2348 or kb|g.24952.CDS.518.
- H2O + Heme + Farnesyldiphosphate <=> PPi + H+ + hemeO in the cytosol_0. protoheme IX farnesyltransferase (EC 2.5.1.-), encoded by kb|g.24952.CDS.2646.
- H+ + L-Threonine phosphate => CO2 + (R)-1-Aminopropan-2-yl phosphate in the cytosol_0. L-threonine-O-3-phosphate carboxy-lyase (EC 4.1.1.81), encoded by kb|g.24952.CDS.2182.
- O2 + 4 H+ + 4 Fe2+ <=> 2 H2O + 4 fe3 in the cytosol_0. Fe(II):oxygen oxidoreductase (EC 1.16.3.1), encoded by kb|g.24952.CDS.1508.
- Nicotinate ribonucleotide + Dimethylbenzimidazole <=> H+ + Niacin + alpha-Ribazole 5'-phosphate in the cytosol_0. Nicotinate nucleotide dimethylbenzimidazole phospho D ribosyltransferase (EC 2.4.2.21), encoded by kb|g.24952.CDS.785.
- H2O + alpha-Ribazole 5'-phosphate => Phosphate + alpha-Ribazole in the cytosol_0. alpha-ribazole 5-phosphate phosphatase (EC 3.1.3.73), encoded by kb|g.24952.CDS.743 or kb|g.24952.CDS.424.
- NADP + Precorrin 6B <=> NADPH + H+ + Precorrin 6A in the cytosol_0. precorrin-6Y:NADP+ oxidoreductase (EC 1.3.1.54), encoded by kb|g.24952.CDS.3738.
- NAD + Precorrin 2 => NADH + 2 H+ + Sirohydrochlorin in the cytosol_0. S-Adenosyl-L-methionine:uroporphyrin-III C-methyltransferase (EC 1.3.1.76), encoded by unknown gene.
- Co2+ + Sirohydrochlorin <=> 2 H+ + Cobalt-precorrin 2 in the cytosol_0. sirohydrochlorin cobalt-lyase (EC 4.99.1.3), encoded by kb|g.24952.CDS.4945.
- Sirohydrochlorin + Fe2+ => 2 H+ + Siroheme in the cytosol_0. S-Adenosyl-L-methionine:uroporphyrin-III C-methyltransferase (EC 4.99.1.4), encoded by unknown gene.
- H2O + ATP + H+ + Protochlorophyllide <=> ADP + Phosphate + Chlorophyllide in the cytosol_0. ATP dependent ferredoxin protochlorophyllide a 7 8 oxidoreductase (EC 1.18.-.-, 1.3.7.7), encoded by ((kb|g.24952.CDS.463)) or ((kb|g.24952.CDS.4766)) or ((kb|g.24952.CDS.809)).
- H+ + Chlorophyllide + Phytyl diphosphate <=> PPi + Chlorophyll a in the cytosol_0. chlorophyllide-a:phytyl-diphosphate phytyltransferase (EC 2.5.1.62), encoded by kb|g.24952.CDS.124.
- NADP + Chlorophyllide <=> NADPH + H+ + Protochlorophyllide in the cytosol_0. Chlorophyllide-a:NADP+ 7,8-oxidoreductase (EC 1.3.1.33), encoded by kb|g.24952.CDS.112.

Subsystem: Porphyrin and chlorophyll metabolism